Microbial metabolism in diverse environments - Pseudomonas putida BIRD-1 (part 3 of 3)
KEGG pathway ppb01120
Organism: Pseudomonas putida BIRD-1 (Prokaryotes > Bacteria > other Gammaproteobacteria > Pseudomonas)
Derived from the reference map by orthology, which does not show that the pathway is active here.

Further reactions:
Urea <=> HCO3- + Ammonia. Urea + 2 H2O <=> HCO3- + 2 Ammonia (R13420, EC 3.5.1.5). Catalysed by urease subunit alpha: ureC (PPUBIRD1_2889); urease subunit beta: ureB (PPUBIRD1_2890); urease subunit gamma: ureA (PPUBIRD1_2891).
Ammonia <=> L-Glutamine. ATP + L-Glutamate + Ammonia <=> ADP + Orthophosphate + L-Glutamine (R00253, EC 6.3.1.2). Catalysed by glutamine synthetase: PPUBIRD1_1351, PPUBIRD1_1443, PPUBIRD1_2584, PPUBIRD1_3473, glnA (PPUBIRD1_4835), PPUBIRD1_4978, PPUBIRD1_4979, PPUBIRD1_5092.
(S)-Ureidoglycine <=> (S)-Ureidoglycolate. (S)-Ureidoglycine + H2O <=> (S)-Ureidoglycolate + Ammonia (R05554, EC 3.5.3.26). Catalysed by (S)-ureidoglycine aminohydrolase: PPUBIRD1_2263.
(S)-Allantoin <=> (R)(-)-Allantoin (R03925, EC 5.1.99.3). Catalysed by allantoin racemase: PPUBIRD1_1541, PPUBIRD1_2085.
Acrylic acid <=> Acrylamide. Acrylic acid + Ammonia <=> Acrylamide + H2O (R05551, EC 3.5.1.4). Catalysed by amidase: PPUBIRD1_2627, PPUBIRD1_2722, PPUBIRD1_2803, amiE (PPUBIRD1_3049).
Acrylamide <=> Acrylonitrile. Acrylamide <=> Acrylonitrile + H2O (R05379, EC 4.2.1.84). Catalysed by nitrile hydratase subunit alpha: PPUBIRD1_2723; nitrile hydratase subunit beta: PPUBIRD1_2724.
3'-Phosphoadenylyl sulfate <=> Adenylyl sulfate. 3'-Phosphoadenylyl sulfate + H2O <=> Adenylyl sulfate + Orthophosphate (R00508, EC 3.1.3.7). Catalysed by 3'(2'), 5'-bisphosphate nucleotidase: PPUBIRD1_0288.
O-Succinyl-L-homoserine + Hydrogen sulfide <=> L-Homocysteine + Succinate (R01288, EC 2.5.1.48, 2.5.1.-). Catalysed by cystathionine gamma-synthase: metB (PPUBIRD1_0702); O-succinylhomoserine sulfhydrylase: PPUBIRD1_3669.
Hydrogen sulfide <=> Polysulfide. n Hydrogen sulfide + n Quinone <=> Polysulfide + n Hydroquinone (R10152, EC 1.8.5.4). Catalysed by sulfide:quinone oxidoreductase: PPUBIRD1_0082.
3-Oxoadipate <=> 3-Oxoadipyl-CoA. Succinyl-CoA + 3-Oxoadipate <=> Succinate + 3-Oxoadipyl-CoA (R02990, EC 2.8.3.6). Catalysed by 3-oxoadipate CoA-transferase, alpha subunit: PPUBIRD1_0053, pcaI (PPUBIRD1_1842); 3-oxoadipate CoA-transferase, beta subunit: PPUBIRD1_0054, pcaJ (PPUBIRD1_1841).
Thiosulfate <=> Sulfite. Thiosulfate + Cyanide ion <=> Sulfite + Thiocyanate (R01931, EC 2.8.1.1). Catalysed by thiosulfate/3-mercaptopyruvate sulfurtransferase: rhdA (PPUBIRD1_4694), PPUBIRD1_4908; thiosulfate sulfurtransferase: glpE (PPUBIRD1_0436).
Parapyruvate <=> Pyruvate. Parapyruvate <=> 2 Pyruvate (R00008, EC 4.1.3.17). Catalysed by 4-hydroxy-4-methyl-2-oxoglutarate aldolase: PPUBIRD1_3170.
Carbamoyl phosphate <=> Ammonia + CO2. ATP + Ammonia + HCO3- <=> ADP + Carbamoyl phosphate + H2O (R00150, EC 2.7.2.2). Catalysed by carbamate kinase: arcC (PPUBIRD1_1049).
D-Glucose 1-phosphate <=> UDP-glucose. UTP + D-Glucose 1-phosphate <=> Diphosphate + UDP-glucose (R00289, EC 2.7.7.9). Catalysed by UTP--glucose-1-phosphate uridylyltransferase: galU (PPUBIRD1_1959).
UDP-glucose <=> UDP-glucuronate. UDP-glucose + H2O + 2 NAD+ <=> UDP-glucuronate + 2 NADH + 2 H+ (R00286, EC 1.1.1.22). Catalysed by UDPglucose 6-dehydrogenase: PPUBIRD1_2809.
4-Carboxy-4-hydroxy-2-oxoadipate <=> Pyruvate + Oxaloacetate. 4-Carboxy-4-hydroxy-2-oxoadipate <=> Oxaloacetate + Pyruvate (R00350, EC 4.1.3.17). Catalysed by 4-hydroxy-4-methyl-2-oxoglutarate aldolase: PPUBIRD1_3170.
O-Phospho-L-serine <=> L-Serine. O-Phospho-L-serine + H2O <=> L-Serine + Orthophosphate (R00582, EC 3.1.3.3). Catalysed by phosphoserine phosphatase: serB (PPUBIRD1_4696).
(R)-Lactate <=> Pyruvate. (R)-Lactate + NAD+ <=> Pyruvate + NADH + H+ (R00704, EC 1.1.1.28). Catalysed by D-lactate dehydrogenase: PPUBIRD1_3967.
Ethanol <=> Acetaldehyde. Ethanol + NADP+ <=> Acetaldehyde + NADPH + H+ (R00746, EC 1.1.1.2). Catalysed by alcohol dehydrogenase (NADP+): PPUBIRD1_3256.
Ethanol <=> Acetaldehyde. Ethanol + NAD+ <=> Acetaldehyde + NADH + H+ (R00754, EC 1.1.1.1). Catalysed by S-(hydroxymethyl)glutathione dehydrogenase / alcohol dehydrogenase: PPUBIRD1_3999; alcohol dehydrogenase, propanol-preferring: PPUBIRD1_1896.
D-Fructose 1-phosphate <=> Glycerone phosphate. D-Fructose 1-phosphate <=> Glycerone phosphate + D-Glyceraldehyde (R02568, EC 4.1.2.13). Catalysed by fructose-bisphosphate aldolase, class II: fda.
alpha-D-Glucose <=> beta-D-Glucose (R01602, EC 5.1.3.3). Catalysed by aldose 1-epimerase: PPUBIRD1_1210.
beta-D-Glucose <=> beta-D-Glucose 6-phosphate. ATP + beta-D-Glucose <=> ADP + beta-D-Glucose 6-phosphate (R01600, EC 2.7.1.2). Catalysed by glucokinase: glk (PPUBIRD1_1061).
alpha-D-Glucose <=> alpha-D-Glucose 6-phosphate. ATP + alpha-D-Glucose <=> ADP + alpha-D-Glucose 6-phosphate (R01786, EC 2.7.1.2). Catalysed by glucokinase: glk.
D-Glucose 1-phosphate <=> alpha-D-Glucose 6-phosphate (R00959, EC 5.4.2.2). Catalysed by phosphoglucomutase: PPUBIRD1_2214; phosphomannomutase / phosphoglucomutase: PPUBIRD1_5082.
Butanoyl-CoA <=> Crotonoyl-CoA. Butanoyl-CoA + NAD+ <=> Crotonoyl-CoA + NADH + H+ (R01171, EC 1.3.1.44). Catalysed by enoyl-[acyl-carrier protein] reductase / trans-2-enoyl-CoA reductase (NAD+): PPUBIRD1_4331.
Butanoyl-CoA <=> Crotonoyl-CoA. Butanoyl-CoA + FAD <=> FADH2 + Crotonoyl-CoA (R01175, EC 1.3.8.1). Catalysed by butyryl-CoA dehydrogenase: PPUBIRD1_3435.
Pyridoxamine <=> Pyridoxal. Pyridoxamine + H2O + Oxygen <=> Pyridoxal + Ammonia + Hydrogen peroxide (R01710, EC 1.4.3.5). Catalysed by pyridoxamine 5'-phosphate oxidase: PPUBIRD1_1175.
Pyridoxine <=> Pyridoxal. Pyridoxine + Oxygen <=> Pyridoxal + Hydrogen peroxide (R01711, EC 1.4.3.5). Catalysed by pyridoxamine 5'-phosphate oxidase: PPUBIRD1_1175.
L-Homoserine <=> O-Phospho-L-homoserine. ATP + L-Homoserine <=> ADP + O-Phospho-L-homoserine (R01771, EC 2.7.1.39). Catalysed by homoserine kinase type II: thrB (PPUBIRD1_0149).
O-Phospho-L-homoserine <=> L-Threonine. O-Phospho-L-homoserine + H2O <=> L-Threonine + Orthophosphate (R01466, EC 4.2.3.1). Catalysed by threonine synthase: PPUBIRD1_0705, PPUBIRD1_4088.
L-Threonine <=> Glycine. L-Threonine <=> Glycine + Acetaldehyde (R00751, EC 4.1.2.48). Catalysed by threonine aldolase: PPUBIRD1_0351.
L-Homoserine <=> L-Aspartate 4-semialdehyde. L-Homoserine + NAD+ <=> L-Aspartate 4-semialdehyde + NADH + H+ (R01773, EC 1.1.1.3). Catalysed by homoserine dehydrogenase: PPUBIRD1_0707, hom (PPUBIRD1_4089).
L-Homoserine <=> L-Aspartate 4-semialdehyde. L-Homoserine + NADP+ <=> L-Aspartate 4-semialdehyde + NADPH + H+ (R01775, EC 1.1.1.3). Catalysed by homoserine dehydrogenase: PPUBIRD1_0707, hom.
L-Homoserine <=> O-Succinyl-L-homoserine. Succinyl-CoA + L-Homoserine <=> CoA + O-Succinyl-L-homoserine (R01777, EC 2.3.1.46). Catalysed by homoserine O-acetyltransferase/O-succinyltransferase: metX (PPUBIRD1_4886).
N-Succinyl-LL-2,6-diaminoheptanedioate <=> LL-2,6-Diaminoheptanedioate. N-Succinyl-LL-2,6-diaminoheptanedioate + H2O <=> Succinate + LL-2,6-Diaminoheptanedioate (R02734, EC 3.5.1.18). Catalysed by succinyl-diaminopimelate desuccinylase: dapE (PPUBIRD1_4035).
LL-2,6-Diaminoheptanedioate <=> meso-2,6-Diaminoheptanedioate (R02735, EC 5.1.1.7). Catalysed by diaminopimelate epimerase: dapF (PPUBIRD1_5023).
meso-2,6-Diaminoheptanedioate <=> L-Lysine. meso-2,6-Diaminoheptanedioate <=> L-Lysine + CO2 (R00451, EC 4.1.1.20). Catalysed by diaminopimelate decarboxylase: lysA (PPUBIRD1_3577), lysA_2 (PPUBIRD1_5022).
Vanillate <=> 3,4-Dihydroxybenzoate. Vanillate + Oxygen + NADH + H+ <=> 3,4-Dihydroxybenzoate + NAD+ + H2O + Formaldehyde (R05274, EC 1.14.13.82). Catalysed by vanillate monooxygenase: PPUBIRD1_2026; vanillate monooxygenase ferredoxin subunit: PPUBIRD1_2025.
L-Fuculose 1-phosphate <=> (S)-Lactaldehyde + Glycerone phosphate. L-Fuculose 1-phosphate <=> Glycerone phosphate + (S)-Lactaldehyde (R02262, EC 4.1.2.17). Catalysed by L-fuculose-phosphate aldolase: PPUBIRD1_3614.
D-Fructose <=> D-Fructose 1-phosphate. Protein N(pi)-phospho-L-histidine + D-Fructose <=> Protein histidine + D-Fructose 1-phosphate (R03232, EC 2.7.1.202). Catalysed by fructose PTS system EIIBC or EIIC component: PPUBIRD1_0840.
2-Carboxy-2,5-dihydro-5-oxofuran-2-acetate <=> 3-Carboxy-cis,cis-muconate (R03307, EC 5.5.1.2). Catalysed by 3-carboxy-cis,cis-muconate cycloisomerase: PPUBIRD1_4181.
2-Carboxy-2,5-dihydro-5-oxofuran-2-acetate <=> 2-Oxo-2,3-dihydrofuran-5-acetate. 2-Carboxy-2,5-dihydro-5-oxofuran-2-acetate <=> 2-Oxo-2,3-dihydrofuran-5-acetate + CO2 (R03470, EC 4.1.1.44). Catalysed by 4-carboxymuconolactone decarboxylase: PPUBIRD1_2138, pcaC (PPUBIRD1_4179).
3-Hydroxy-3-(4-methylpent-3-en-1-yl)glutaryl-CoA <=> 7-Methyl-3-oxo-6-octenoyl-CoA. 3-Hydroxy-3-(4-methylpent-3-en-1-yl)glutaryl-CoA <=> 7-Methyl-3-oxo-6-octenoyl-CoA + Acetate (R08090, EC 4.1.3.4). Catalysed by hydroxymethylglutaryl-CoA lyase: PPUBIRD1_2254.
7-Methyl-3-oxo-6-octenoyl-CoA <=> 5-Methylhex-4-enoyl-CoA + Acetyl-CoA. 7-Methyl-3-oxo-6-octenoyl-CoA + CoA <=> 5-Methylhex-4-enoyl-CoA + Acetyl-CoA (R08091, EC 2.3.1.16). Catalysed by acetyl-CoA acyltransferase: atoB, phaD, fadA.
(2E)-5-Methylhexa-2,4-dienoyl-CoA <=> 3-Hydroxy-5-methylhex-4-enoyl-CoA. (2E)-5-Methylhexa-2,4-dienoyl-CoA + H2O <=> 3-Hydroxy-5-methylhex-4-enoyl-CoA (R08093, EC 4.2.1.17). Catalysed by enoyl-CoA hydratase: PPUBIRD1_1790, PPUBIRD1_2450, PPUBIRD1_2488, fadB_2, PPUBIRD1_3766; 3-hydroxyacyl-CoA dehydrogenase / enoyl-CoA hydratase / 3-hydroxybutyryl-CoA epimerase / enoyl-CoA isomerase: fadB_3.
3-Hydroxy-5-methylhex-4-enoyl-CoA <=> 5-Methyl-3-oxo-4-hexenoyl-CoA. 3-Hydroxy-5-methylhex-4-enoyl-CoA + NAD+ <=> 5-Methyl-3-oxo-4-hexenoyl-CoA + NADH + H+ (R08094, EC 1.1.1.35). Catalysed by 3-hydroxyacyl-CoA dehydrogenase / enoyl-CoA hydratase / 3-hydroxybutyryl-CoA epimerase / enoyl-CoA isomerase: fadB_3.
5-Methyl-3-oxo-4-hexenoyl-CoA <=> 3-Methylcrotonyl-CoA. 5-Methyl-3-oxo-4-hexenoyl-CoA + CoA <=> 3-Methylcrotonyl-CoA + Acetyl-CoA (R08095, EC 2.3.1.16). Catalysed by acetyl-CoA acyltransferase: atoB, phaD, fadA.
2-Aminoethylphosphonate <=> Phosphonoacetaldehyde. 2-Aminoethylphosphonate + Pyruvate <=> Phosphonoacetaldehyde + L-Alanine (R04152, EC 2.6.1.37). Catalysed by 2-aminoethylphosphonate-pyruvate transaminase: PPUBIRD1_3442.
O-Phospho-L-serine <=> 3-Phosphonooxypyruvate. O-Phospho-L-serine + 2-Oxoglutarate <=> 3-Phosphonooxypyruvate + L-Glutamate (R04173, EC 2.6.1.52). Catalysed by phosphoserine aminotransferase: PPUBIRD1_3845.
2,3,4,5-Tetrahydrodipicolinate <=> (2S,4S)-4-Hydroxy-2,3,4,5-tetrahydrodipicolinate. 2,3,4,5-Tetrahydrodipicolinate + NAD+ + H2O <=> (2S,4S)-4-Hydroxy-2,3,4,5-tetrahydrodipicolinate + NADH + H+ (R04198, EC 1.17.1.8). Catalysed by 4-hydroxy-tetrahydrodipicolinate reductase: PPUBIRD1_4427.
2,3,4,5-Tetrahydrodipicolinate <=> (2S,4S)-4-Hydroxy-2,3,4,5-tetrahydrodipicolinate. 2,3,4,5-Tetrahydrodipicolinate + NADP+ + H2O <=> (2S,4S)-4-Hydroxy-2,3,4,5-tetrahydrodipicolinate + NADPH + H+ (R04199, EC 1.17.1.8). Catalysed by 4-hydroxy-tetrahydrodipicolinate reductase: PPUBIRD1_4427.
3-Chloro-cis,cis-muconate <=> Protoanemonin. 3-Chloro-cis,cis-muconate <=> Protoanemonin + Hydrochloric acid + CO2 (R05390, EC 5.5.1.1). Catalysed by muconate cycloisomerase: PPUBIRD1_2051.
2,3,4,5-Tetrahydrodipicolinate <=> N-Succinyl-2-L-amino-6-oxoheptanedioate. Succinyl-CoA + 2,3,4,5-Tetrahydrodipicolinate + H2O <=> CoA + N-Succinyl-2-L-amino-6-oxoheptanedioate (R04365, EC 2.3.1.117). Catalysed by 2,3,4,5-tetrahydropyridine-2,6-dicarboxylate N-succinyltransferase: PPUBIRD1_4030.
N-Succinyl-LL-2,6-diaminoheptanedioate <=> N-Succinyl-2-L-amino-6-oxoheptanedioate. N-Succinyl-LL-2,6-diaminoheptanedioate + 2-Oxoglutarate <=> N-Succinyl-2-L-amino-6-oxoheptanedioate + L-Glutamate (R04475, EC 2.6.1.17). Catalysed by acetylornithine/N-succinyldiaminopimelate aminotransferase: PPUBIRD1_0409; N-succinyldiaminopimelate aminotransferase: PPUBIRD1_4027.
(1E,3E)-4-Hydroxybuta-1,3-diene-1,2,4-tricarboxylate <=> (1E)-4-Oxobut-1-ene-1,2,4-tricarboxylate. (1E)-4-Oxobut-1-ene-1,2,4-tricarboxylate <=> (1E,3E)-4-Hydroxybuta-1,3-diene-1,2,4-tricarboxylate (R07839, EC 5.3.2.8). Catalysed by 4-oxalomesaconate tautomerase: PPUBIRD1_3171.
Ethanol <=> Acetaldehyde. Ethanol + 2 Ferricytochrome c <=> 2 Ferrocytochrome c + Acetaldehyde + 2 H+ (R05198, EC 1.1.2.8). Catalysed by alcohol dehydrogenase (cytochrome c): PPUBIRD1_2997, qedH (PPUBIRD1_3002).
2-Chloroethanol <=> Chloroacetaldehyde. 2-Chloroethanol + 2 Ferricytochrome c <=> Chloroacetaldehyde + 2 Ferrocytochrome c + 2 H+ (R05285, EC 1.1.2.8). Catalysed by alcohol dehydrogenase (cytochrome c): PPUBIRD1_2997, qedH.
Chloroacetaldehyde <=> Chloroacetic acid. Chloroacetaldehyde + NAD+ + H2O <=> Chloroacetic acid + NADH + H+ (R05286, EC 1.2.1.3). Catalysed by aldehyde dehydrogenase (NAD+): PPUBIRD1_2101.
4-Methylmuconolactone <=> 3-Methyl-cis,cis-hexadienedioate (R05300, EC 5.5.1.1). Catalysed by muconate cycloisomerase: PPUBIRD1_2051.
trans-3-Chloro-2-propene-1-ol <=> trans-3-Chloroallyl aldehyde. trans-3-Chloro-2-propene-1-ol + NAD+ <=> trans-3-Chloroallyl aldehyde + NADH + H+ (R05233, EC 1.1.1.1). Catalysed by S-(hydroxymethyl)glutathione dehydrogenase / alcohol dehydrogenase: PPUBIRD1_3999; alcohol dehydrogenase, propanol-preferring: PPUBIRD1_1896.
trans-3-Chloroallyl aldehyde <=> trans-3-Chloroacrylic acid. trans-3-Chloroallyl aldehyde + H2O <=> trans-3-Chloroacrylic acid + 2 H+ (R05237, EC 1.2.1.3). Catalysed by aldehyde dehydrogenase (NAD+): PPUBIRD1_2101.
cis-3-Chloro-2-propene-1-ol <=> cis-3-Chloroallyl aldehyde. cis-3-Chloro-2-propene-1-ol + NAD+ <=> cis-3-Chloroallyl aldehyde + NADH + H+ (R05234, EC 1.1.1.1). Catalysed by S-(hydroxymethyl)glutathione dehydrogenase / alcohol dehydrogenase: PPUBIRD1_3999; alcohol dehydrogenase, propanol-preferring: PPUBIRD1_1896.
cis-3-Chloroallyl aldehyde <=> cis-3-Chloroacrylic acid. cis-3-Chloroallyl aldehyde + H2O <=> cis-3-Chloroacrylic acid + 2 H+ (R05238, EC 1.2.1.3). Catalysed by aldehyde dehydrogenase (NAD+): PPUBIRD1_2101.
Phenylacetaldehyde <=> Phenylacetic acid. Phenylacetaldehyde + NAD+ + H2O <=> Phenylacetic acid + NADH + H+ (R02536, EC 1.2.1.39). Catalysed by phenylacetaldehyde dehydrogenase: PPUBIRD1_2327.
Benzoylacetyl-CoA <=> Benzoyl-CoA. Benzoylacetyl-CoA + CoA <=> Benzoyl-CoA + Acetyl-CoA (R05506, EC 2.3.1.16). Catalysed by acetyl-CoA acyltransferase: atoB, phaD, fadA.
4-Chlorocatechol <=> 3-Chloro-cis,cis-muconate. 4-Chlorocatechol + Oxygen <=> 3-Chloro-cis,cis-muconate (R04258, EC 1.13.11.1). Catalysed by catechol 1,2-dioxygenase: catA, PPUBIRD1_2567.
1-Hydroxymethylnaphthalene <=> 1-Naphthaldehyde. 1-Hydroxymethylnaphthalene + NAD+ <=> 1-Naphthaldehyde + NADH + H+ (R06917, EC 1.1.1.1). Catalysed by S-(hydroxymethyl)glutathione dehydrogenase / alcohol dehydrogenase: PPUBIRD1_3999; alcohol dehydrogenase, propanol-preferring: PPUBIRD1_1896.
(2-Naphthyl)methanol <=> 2-Naphthaldehyde. (2-Naphthyl)methanol + NAD+ <=> 2-Naphthaldehyde + NADH + H+ (R06927, EC 1.1.1.1). Catalysed by S-(hydroxymethyl)glutathione dehydrogenase / alcohol dehydrogenase: PPUBIRD1_3999; alcohol dehydrogenase, propanol-preferring: PPUBIRD1_1896.
Phenylacetonitrile <=> 2-Phenylacetamide. Phenylacetonitrile + H2O <=> 2-Phenylacetamide (R07854, EC 4.2.1.84). Catalysed by nitrile hydratase subunit alpha: PPUBIRD1_2723; nitrile hydratase subunit beta: PPUBIRD1_2724.
2-Phenylacetamide <=> Phenylacetic acid. 2-Phenylacetamide + H2O <=> Phenylacetic acid + Ammonia (R02540, EC 3.5.1.4). Catalysed by amidase: PPUBIRD1_2627, PPUBIRD1_2722, PPUBIRD1_2803, amiE.
Bromoxynil <=> 3,5-Dibromo-4-hydroxybenzamide. Bromoxynil + H2O <=> 3,5-Dibromo-4-hydroxybenzamide (R07780, EC 4.2.1.84). Catalysed by nitrile hydratase subunit alpha: PPUBIRD1_2723; nitrile hydratase subunit beta: PPUBIRD1_2724.
Benzonitrile <=> Benzamide. Benzonitrile + H2O <=> Benzamide (R05596, EC 4.2.1.84). Catalysed by nitrile hydratase subunit alpha: PPUBIRD1_2723; nitrile hydratase subunit beta: PPUBIRD1_2724.
Benzamide <=> Benzoate. Benzamide + H2O <=> Benzoate + Ammonia (R05590, EC 3.5.1.4). Catalysed by amidase: PPUBIRD1_2627, PPUBIRD1_2722, PPUBIRD1_2803, amiE.
Trinitrotoluene <=> 4-Hydroxylamino-2,6-dinitrotoluene. Trinitrotoluene + 2 NADPH + 2 H+ <=> 4-Hydroxylamino-2,6-dinitrotoluene + 2 NADP+ + H2O (R08014, EC 1.-.-.-). Catalysed by nitroreductase / dihydropteridine reductase: pnrB (PPUBIRD1_3250).
Trinitrotoluene <=> 4-Hydroxylamino-2,6-dinitrotoluene. Trinitrotoluene + 2 NADH + 2 H+ <=> 4-Hydroxylamino-2,6-dinitrotoluene + 2 NAD+ + H2O (R08017, EC 1.-.-.-). Catalysed by nitroreductase / dihydropteridine reductase: pnrB.
Trinitrotoluene <=> 2-Hydroxylamino-4,6-dinitrotoluene. Trinitrotoluene + 2 NADH + 2 H+ <=> 2-Hydroxylamino-4,6-dinitrotoluene + 2 NAD+ + H2O (R08042, EC 1.-.-.-). Catalysed by nitroreductase / dihydropteridine reductase: pnrB.
2-Fluorobenzoate <=> 2-Fluorocyclohexadiene-cis,cis-1,2-diol-1-carboxylate. 2-Fluorobenzoate + NADH + H+ + Oxygen <=> 2-Fluorocyclohexadiene-cis,cis-1,2-diol-1-carboxylate + NAD+ (R08100, EC 1.14.12.10). Catalysed by benzoate/toluate 1,2-dioxygenase subunit alpha: benA; benzoate/toluate 1,2-dioxygenase subunit beta: PPUBIRD1_2571; benzoate/toluate 1,2-dioxygenase reductase component: benC.
2-Fluorobenzoate <=> 6-Fluorocyclohexadiene-cis,cis-1,2-diol-1-carboxylate. 2-Fluorobenzoate + NADH + H+ + Oxygen <=> 6-Fluorocyclohexadiene-cis,cis-1,2-diol-1-carboxylate + NAD+ (R08101, EC 1.14.12.10). Catalysed by benzoate/toluate 1,2-dioxygenase subunit alpha: benA; benzoate/toluate 1,2-dioxygenase subunit beta: PPUBIRD1_2571; benzoate/toluate 1,2-dioxygenase reductase component: benC.
3-Fluorocatechol <=> 2-Fluoro-cis,cis-muconate. 3-Fluorocatechol + Oxygen <=> 2-Fluoro-cis,cis-muconate (R08114, EC 1.13.11.1). Catalysed by catechol 1,2-dioxygenase: catA, PPUBIRD1_2567.
4-Fluorocatechol <=> 3-Fluoro-cis,cis-muconate. 4-Fluorocatechol + Oxygen <=> 3-Fluoro-cis,cis-muconate (R08115, EC 1.13.11.1). Catalysed by catechol 1,2-dioxygenase: catA, PPUBIRD1_2567.
3-Fluoro-cis,cis-muconate <=> 4-Fluoromuconolactone (R08116, EC 5.5.1.1). Catalysed by muconate cycloisomerase: PPUBIRD1_2051.
3-Fluorobenzoate <=> 3-Fluorocyclohexadiene-cis,cis-1,2-diol-1-carboxylate. 3-Fluorobenzoate + NADH + Oxygen + H+ <=> 3-Fluorocyclohexadiene-cis,cis-1,2-diol-1-carboxylate + NAD+ (R08108, EC 1.14.12.10). Catalysed by benzoate/toluate 1,2-dioxygenase subunit alpha: benA; benzoate/toluate 1,2-dioxygenase subunit beta: PPUBIRD1_2571; benzoate/toluate 1,2-dioxygenase reductase component: benC.
3-Fluorocyclohexadiene-cis,cis-1,2-diol-1-carboxylate <=> 3-Fluorocatechol. 3-Fluorocyclohexadiene-cis,cis-1,2-diol-1-carboxylate + NAD+ <=> 3-Fluorocatechol + NADH + CO2 + H+ (R08111, EC 1.3.1.25). Catalysed by dihydroxycyclohexadiene carboxylate dehydrogenase: benD.
3-Fluorobenzoate <=> 5-Fluorocyclohexadiene-cis,cis-1,2-diol-1-carboxylate. 3-Fluorobenzoate + NADH + H+ + Oxygen <=> 5-Fluorocyclohexadiene-cis,cis-1,2-diol-1-carboxylate + NAD+ (R08109, EC 1.14.12.10). Catalysed by benzoate/toluate 1,2-dioxygenase subunit alpha: benA; benzoate/toluate 1,2-dioxygenase subunit beta: PPUBIRD1_2571; benzoate/toluate 1,2-dioxygenase reductase component: benC.
5-Fluorocyclohexadiene-cis,cis-1,2-diol-1-carboxylate <=> 4-Fluorocatechol. 5-Fluorocyclohexadiene-cis,cis-1,2-diol-1-carboxylate + NAD+ <=> 4-Fluorocatechol + NADH + CO2 + H+ (R08112, EC 1.3.1.25). Catalysed by dihydroxycyclohexadiene carboxylate dehydrogenase: benD.
4-Fluorobenzoate <=> 4-Fluorocyclohexadiene-cis,cis-1,2-diol-1-carboxylate. 4-Fluorobenzoate + NADH + H+ + Oxygen <=> 4-Fluorocyclohexadiene-cis,cis-1,2-diol-1-carboxylate + NAD+ (R08110, EC 1.14.12.10). Catalysed by benzoate/toluate 1,2-dioxygenase subunit alpha: benA; benzoate/toluate 1,2-dioxygenase subunit beta: PPUBIRD1_2571; benzoate/toluate 1,2-dioxygenase reductase component: benC.
4-Fluorocyclohexadiene-cis,cis-1,2-diol-1-carboxylate <=> 4-Fluorocatechol. 4-Fluorocyclohexadiene-cis,cis-1,2-diol-1-carboxylate + NAD+ <=> 4-Fluorocatechol + NADH + CO2 + H+ (R08113, EC 1.3.1.25). Catalysed by dihydroxycyclohexadiene carboxylate dehydrogenase: benD.
L-Fuconate <=> 2-Dehydro-3-deoxy-L-fuconate. L-Fuconate <=> 2-Dehydro-3-deoxy-L-fuconate + H2O (R03688, EC 4.2.1.68). Catalysed by L-fuconate dehydratase: PPUBIRD1_2903.
Tetrachlorocatechol <=> Tetrachloro-cis,cis-muconate. Tetrachlorocatechol + Oxygen <=> Tetrachloro-cis,cis-muconate (R09134, EC 1.13.11.1). Catalysed by catechol 1,2-dioxygenase: catA, PPUBIRD1_2567.
Gallate <=> (1E)-4-Oxobut-1-ene-1,2,4-tricarboxylate. Gallate + Oxygen <=> (1E)-4-Oxobut-1-ene-1,2,4-tricarboxylate (R09565, EC 1.13.11.57). Catalysed by gallate dioxygenase: PPUBIRD1_3165.
Ethanol <=> Acetaldehyde. Ethanol + Ubiquinone <=> Acetaldehyde + Ubiquinol (R09479, EC 1.1.5.5). Catalysed by alcohol dehydrogenase (quinone), cytochrome c subunit: PPUBIRD1_2165, PPUBIRD1_2399.
Methanesulfonic acid <=> Sulfite. Methanesulfonic acid + Reduced FMN + Oxygen <=> FMN + Sulfite + H2O + Formaldehyde (R10206, EC 1.14.14.34, 1.14.14.5). Catalysed by FMN reductase: ssuE (PPUBIRD1_0262); alkanesulfonate monooxygenase: ssuD (PPUBIRD1_0264).
3,24-Dioxocholest-4-en-26-oyl-CoA <=> 3-Oxochol-4-en-24-oyl-CoA. 3,24-Dioxocholest-4-en-26-oyl-CoA + CoA <=> 3-Oxochol-4-en-24-oyl-CoA + Propanoyl-CoA (R13467, EC 2.3.1.16). Catalysed by acetyl-CoA acyltransferase: atoB, phaD, fadA.
3,22-Dioxochol-4-en-24-oyl-CoA <=> 3-Oxopregnene-20-carboxyl-CoA. 3,22-Dioxochol-4-en-24-oyl-CoA + CoA <=> 3-Oxopregnene-20-carboxyl-CoA + Acetyl-CoA (R13471, EC 2.3.1.16). Catalysed by acetyl-CoA acyltransferase: atoB, phaD, fadA.
3-[(3aS,4S,5R,7aS)-5-Hydroxy-7a-methyl-1-oxooctahydro-1H-inden-4-yl]-3-oxopropanoyl-CoA <=> (3aS,4S,5R,7aS)-5-Hydroxy-7a-methyl-1-oxooctahydro-1H-indene-4-carboxyl-CoA + Acetyl-CoA. 3-[(3aS,4S,5R,7aS)-5-Hydroxy-7a-methyl-1-oxooctahydro-1H-inden-4-yl]-3-oxopropanoyl-CoA + CoA <=> (3aS,4S,5R,7aS)-5-Hydroxy-7a-methyl-1-oxooctahydro-1H-indene-4-carboxyl-CoA + Acetyl-CoA (R13479, EC 2.3.1.16). Catalysed by acetyl-CoA acyltransferase: atoB, phaD, fadA.
9-Carboxy-6-methyl-3,7-dioxononanoyl-CoA <=> 7-Carboxy-4-methyl-5-oxoheptanoyl-CoA. 9-Carboxy-6-methyl-3,7-dioxononanoyl-CoA + CoA <=> 7-Carboxy-4-methyl-5-oxoheptanoyl-CoA + Acetyl-CoA (R13483, EC 2.3.1.16). Catalysed by acetyl-CoA acyltransferase: atoB, phaD, fadA.

Other genes on the map:
fdxB (PPUBIRD1_0898): FdxB [K04755]

Modules complete in this genome:
Pentose phosphate pathway (Pentose phosphate cycle) (M00004)
Pentose phosphate pathway, oxidative phase, glucose-6P => ribulose-5P (M00006)
Pentose phosphate pathway, non-oxidative phase, fructose-6P => ribose-5P (M00007)
Entner-Doudoroff pathway, glucose-6P => glyceraldehyde-3P + pyruvate (M00008)
Assimilatory sulfate reduction, sulfate => H2S (M00176)
Benzoate degradation, benzoate => catechol / methylbenzoate => methylcatechol (M00551)
Nicotinate degradation, nicotinate => fumarate (M00622)
Catechol ortho-cleavage, catechol => 3-oxoadipate (M00568)
CAM (Crassulacean acid metabolism), dark (M00168)
Lysine degradation, bacteria, L-lysine => glutarate => succinate/acetyl-CoA (M00957)
Lysine degradation, bacteria, L-lysine => D-lysine => succinate (M00960)
Methylcitrate cycle (M00982)

Related pathways:
Glycolysis / Gluconeogenesis; Citrate cycle (TCA cycle); Pentose phosphate pathway; Fructose and mannose metabolism; Ascorbate and aldarate metabolism; Purine metabolism; Glycine, serine and threonine metabolism; Lysine biosynthesis; Lysine degradation; Tyrosine metabolism; Phenylalanine metabolism; Chlorocyclohexane and chlorobenzene degradation; Benzoate degradation; Fluorobenzoate degradation; Phosphonate and phosphinate metabolism; Inositol phosphate metabolism; Pyruvate metabolism; Dioxin degradation; Xylene degradation; Toluene degradation; Chloroalkane and chloroalkene degradation; Naphthalene degradation; Aminobenzoate degradation; Glyoxylate and dicarboxylate metabolism; Nitrotoluene degradation; Styrene degradation; Methane metabolism; Vitamin B6 metabolism; Nicotinate and nicotinamide metabolism; Atrazine degradation; Pinene, camphor and geraniol degradation; Nitrogen metabolism; Sulfur metabolism; Caprolactam degradation
